Path2Models BMID000000141895: Streptomycin biosynthesis
Organism: Acinetobacter baumannii (strain 1656-2)
2 reactions and 2 genes.
The model assigns no subsystems; reactions are grouped by the KEGG pathway of their KEGG reaction, so a group may be only a fragment of its pathway. Arrows are two-way because the pipeline did not curate directions.

1. 1D-myo-Inositol 3-phosphate phosphohydrolase (MNXR3546_i), EC 3.1.3.25
   H2O + 1D-myo-inositol 3-phosphate(2-) ⇌ myo-inositol + phosphate  (intracellular)
   Genes: ABK1_3354

2. alpha-D-Glucose 1-phosphate 1,6-phosphomutase (MNXR53829_i), EC 5.4.2.2, 5.4.2.5
   beta-D-glucose 6-phosphate(2-) ⇌ alpha-D-glucose 1-phosphate(2-)  (intracellular)
   Genes: ABK1_0875

Genes: ABK1_3354, ABK1_0875